Pathway: Monobactam biosynthesis - Paracoccus sp. AK26
KEGG pathway paak00261
Organism: Paracoccus sp. AK26 (Prokaryotes > Bacteria > Alphaproteobacteria > Paracoccus)
Projected from a reference pathway through KEGG orthologs, so not all of it need apply to this organism.
Class: Metabolism > Biosynthesis of other secondary metabolites

Monobactams are beta-lactam antibiotics containing a monocyclic beta-lactam nucleus, which is structurally different from penicillin and cephalosporin core structures with another fused ring. This diagram shows biosynthesis of nocardicin A, a naturally occurring monobactam, via the pentapeptide formed by condensation of L-4-hydroxyphenylglycine (L-pHPG), L-arginine and L-serine. Other naturally occurring monobactams are also shown but the biosynthetic pathway is not yet fully characterized. Sulfazecin and other 3-aminomonobactamic acid derivatives are derived from serine or threonine, and tabtoxinine-beta-lactam is a phytotoxin. Aztreonam, a synthetic monobactam originally isolated as SQ 26,180 from Chromobacterium violaceum, is the first clinically used monobactam.

Reactions
L-Aspartate => 4-Phospho-L-aspartate. ATP + L-Aspartate <=> ADP + 4-Phospho-L-aspartate (R00480, EC 2.7.2.4). Catalysed by aspartate kinase: FIU66_10675.
Sulfate => Adenylyl sulfate. ATP + Sulfate <=> Diphosphate + Adenylyl sulfate (R00529, EC 2.7.7.4). Catalysed by bifunctional enzyme CysN/CysC: cysN (FIU66_00145); sulfate adenylyltransferase subunit 2: cysD (FIU66_00150).
Pyruvate + L-Aspartate 4-semialdehyde => (2S,4S)-4-Hydroxy-2,3,4,5-tetrahydrodipicolinate. L-Aspartate 4-semialdehyde + Pyruvate <=> (2S,4S)-4-Hydroxy-2,3,4,5-tetrahydrodipicolinate + H2O (R10147, EC 4.3.3.7). Catalysed by 4-hydroxy-tetrahydrodipicolinate synthase: FIU66_14385, FIU66_02195, FIU66_06020.
(2S,4S)-4-Hydroxy-2,3,4,5-tetrahydrodipicolinate => 2,3,4,5-Tetrahydrodipicolinate. 2,3,4,5-Tetrahydrodipicolinate + NAD+ + H2O <=> (2S,4S)-4-Hydroxy-2,3,4,5-tetrahydrodipicolinate + NADH + H+ (R04198, EC 1.17.1.8). Catalysed by 4-hydroxy-tetrahydrodipicolinate reductase: FIU66_00465.
(2S,4S)-4-Hydroxy-2,3,4,5-tetrahydrodipicolinate => 2,3,4,5-Tetrahydrodipicolinate. 2,3,4,5-Tetrahydrodipicolinate + NADP+ + H2O <=> (2S,4S)-4-Hydroxy-2,3,4,5-tetrahydrodipicolinate + NADPH + H+ (R04199, EC 1.17.1.8). Catalysed by 4-hydroxy-tetrahydrodipicolinate reductase: FIU66_00465.

Other genes on the map
FIU66_13250: aspartate-semialdehyde dehydrogenase [K00133; EC 1.2.1.11]
